Cardiolipin Biosynthesis CL(8:0/17:0/21:0/22:0) (SMP0224070)

Organism: Homo sapiens
Category: Metabolite Pathway / Metabolic

Summary:
Cardiolipin (CL) is an important component of the inner mitochondrial membrane where it constitutes about 20% of the total lipid composition. It is essential for the optimal function of numerous enzymes that are involved in mitochondrial energy metabolism (Wikipedia). Cardiolipin biosynthesis occurs mainly in the mitochondria, but there also exists an alternative synthesis route for CDP-diacylglycerol that takes place in the endoplasmic reticulum. This second route may supplement this pathway. All membrane-localized enzymes are coloured dark green in the image. First, dihydroxyacetone phosphate (or glycerone phosphate) from glycolysis is used by the cytosolic enzyme glycerol-3-phosphate dehydrogenase [NAD(+)] to synthesize sn-glycerol 3-phosphate. Second, the mitochondrial outer membrane enzyme glycerol-3-phosphate acyltransferase esterifies an acyl-group to the sn-1 position of sn-glycerol 3-phosphate to form 1-acyl-sn-glycerol 3-phosphate (lysophosphatidic acid or LPA). Third, the enzyme 1-acyl-sn-glycerol-3-phosphate acyltransferase converts LPA into phosphatidic acid (PA or 1,2-diacyl-sn-glycerol 3-phosphate) by esterifying an acyl-group to the sn-2 position of the glycerol backbone. PA is then transferred to the inner mitochondrial membrane to continue cardiolipin synthesis. Fourth, magnesium-dependent phosphatidate cytidylyltransferase catalyzes the conversion of PA into CDP-diacylglycerol. Fifth, CDP-diacylglycerol--glycerol-3-phosphate 3-phosphatidyltransferase synthesizes phosphatidylglycerophosphate (PGP). Sixth, phosphatidylglycerophosphatase and protein-tyrosine phosphatase dephosphorylates PGP to form phosphatidylglycerol (PG). Last, cardiolipin synthase catalyzes the synthesis of cardiolipin by transferring a phosphatidyl group from a second CDP-diacylglycerol to PG. It requires a divalent metal cation cofactor.

References:
PMID 16678169, PMID 21173190, PMID 22409430, PMID 18238778, PMID 24549054, PMID 7772607, PMID 14702039, PMID 17974005